AGORA2 Streptococcus agalactiae FSL S3 128: Lysine metabolism
Organism: Streptococcus agalactiae FSL S3 128
5 reactions and 4 genes.

- N2-Acetyl-L-aminoadipyl-delta-phosphate + NADPH => N2-Acetyl-L-aminoadipate semialdehyde + NADP+ + phosphate in the cytosol. Lysine biosynthesis AAA pathway 2/AcetylCoA to Lysine, encoded by SAG0033_RS0110130 or WP_000542446.1.
- H2O + Lysopine + NADP+ <=> H+ + L-lysine + NADPH + Pyruvate in the cytosol. N2-(D-1-carboxylethyl)-L-lysine:NADP+ oxidoreductase (L-lysine-forming), encoded by SAG0033_RS0108330 or WP_001872483.1.
- L-Aspartate 4-semialdehyde + Pyruvate => 2,3-Dihydrodipicolinate + 2 H2O + H+ in the cytosol. dihydrodipicolinate synthase (EC 4.3.3.7), no gene assigned.
- 2,3-Dihydrodipicolinate + H+ + NADPH => NADP+ + 2,3,4,5-Tetrahydrodipicolinate in the cytosol. dihydrodipicolinate reductase (NADPH) (EC 1.3.1.26), no gene assigned.
- H2O + H+ + 2,3,4,5-Tetrahydrodipicolinate => L-2-Amino-6-oxopimelate in the cytosol. 2,3,4,5-Tetrahydrodipicolinate conversion to L-2-Amino-6-oxopimelate (spontaneous), no gene assigned.